Cardiolipin Biosynthesis CL(18:1(9Z)/22:5(4Z,7Z,10Z,13Z,16Z)/22:5(7Z,10Z,13Z,16Z,19Z)/22:5(4Z,7Z,10Z,13Z,16Z)) (SMP0094662, PW095683)

Organism: Rattus norvegicus
Category: Metabolic

Description
Cardiolipin (CL) is an important component of the inner mitochondrial membrane where it constitutes about 20% of the total lipid composition. It is essential for the optimal function of numerous enzymes that are involved in mitochondrial energy metabolism (Wikipedia). Cardiolipin biosynthesis occurs mainly in the mitochondria, but there also exists an alternative synthesis route for CDP-diacylglycerol that takes place in the endoplasmic reticulum. This second route may supplement this pathway. All membrane-localized enzymes are coloured dark green in the image. First, dihydroxyacetone phosphate (or glycerone phosphate) from glycolysis is used by the cytosolic enzyme glycerol-3-phosphate dehydrogenase [NAD(+)] to synthesize sn-glycerol 3-phosphate. Second, the mitochondrial outer membrane enzyme glycerol-3-phosphate acyltransferase esterifies an acyl-group to the sn-1 position of sn-glycerol 3-phosphate to form 1-acyl-sn-glycerol 3-phosphate (lysophosphatidic acid or LPA). Third, the enzyme 1-acyl-sn-glycerol-3-phosphate acyltransferase converts LPA into phosphatidic acid (PA or 1,2-diacyl-sn-glycerol 3-phosphate) by esterifying an acyl-group to the sn-2 position of the glycerol backbone. PA is then transferred to the inner mitochondrial membrane to continue cardiolipin synthesis. Fourth, magnesium-dependent phosphatidate cytidylyltransferase catalyzes the conversion of PA into CDP-diacylglycerol. Fifth, CDP-diacylglycerol--glycerol-3-phosphate 3-phosphatidyltransferase synthesizes phosphatidylglycerophosphate (PGP). Sixth, phosphatidylglycerophosphatase and protein-tyrosine phosphatase dephosphorylates PGP to form phosphatidylglycerol (PG). Last, cardiolipin synthase catalyzes the synthesis of cardiolipin by transferring a phosphatidyl group from a second CDP-diacylglycerol to PG. It requires a divalent metal cation cofactor.

Steps
1. NADH + Dihydroxyacetone phosphate + Hydrogen Ion => NAD + Glycerol 3-phosphate; enzyme: Glycerol-3-phosphate dehydrogenase [NAD(+)], cytoplasmic (Gpd1l)
2. Oleoyl-CoA + Glycerol 3-phosphate => Coenzyme A + LPA(18:1(9Z)/0:0); enzyme: Glycerol-3-phosphate acyltransferase 2, mitochondrial (Gpat2)
3. Osbondoyl-CoA + LPA(18:1(9Z)/0:0) => Coenzyme A + PA(18:1(9Z)/22:5(4Z,7Z,10Z,13Z,16Z)); enzyme: 1-acylglycerol-3-phosphate O-acyltransferase 1
4. Transport: PA(18:1(9Z)/22:5(4Z,7Z,10Z,13Z,16Z)) [Mitochondrial Outer Membrane] => PA(18:1(9Z)/22:5(4Z,7Z,10Z,13Z,16Z)) [Mitochondrial Inner Membrane]
5. Cytidine triphosphate + PA(18:1(9Z)/22:5(4Z,7Z,10Z,13Z,16Z)) => CDP-DG(18:1(9Z)/22:5(4Z,7Z,10Z,13Z,16Z)) + Pyrophosphate; enzyme: Phosphatidate cytidylyltransferase (Cds2); EC 2.7.7.41
6. CDP-DG(18:1(9Z)/22:5(4Z,7Z,10Z,13Z,16Z)) + Glycerol 3-phosphate => Cytidine monophosphate + PGP(18:1(9Z)/22:5(4Z,7Z,10Z,13Z,16Z)); enzyme: CDP-diacylglycerol--glycerol-3-phosphate 3-phosphatidyltransferase (Pgs1); EC 2.7.8.5
7. Water + PGP(18:1(9Z)/22:5(4Z,7Z,10Z,13Z,16Z)) => PG(18:1(9Z)/22:5(4Z,7Z,10Z,13Z,16Z)) + Phosphate; enzyme: Phosphatidylglycerophosphatase and protein-tyrosine phosphatase 1 (Ptpmt1)
8. PG(18:1(9Z)/22:5(4Z,7Z,10Z,13Z,16Z)) + CDP-DG(22:5(7Z,10Z,13Z,16Z,19Z)/22:5(4Z,7Z,10Z,13Z,16Z)) => Cytidine monophosphate + CL(18:1(9Z)/22:5(4Z,7Z,10Z,13Z,16Z)/22:5(7Z,10Z,13Z,16Z,19Z)/22:5(4Z,7Z,10Z,13Z,16Z)); enzyme: Cardiolipin synthase (CMP-forming) (Crls1)

Linked pathways
Glycolysis via Dihydroxyacetone phosphate

Proteins
Phosphatidate cytidylyltransferase (Cds2, G3V8W2); Phosphatidylglycerophosphatase and protein-tyrosine phosphatase 1 (Ptpmt1, G3V7B6); CDP-diacylglycerol--glycerol-3-phosphate 3-phosphatidyltransferase (Pgs1, D4A5W8); Cardiolipin synthase (CMP-forming) (Crls1, Q5U2V5); Glycerol-3-phosphate dehydrogenase [NAD(+)] (Gpd1l, D3ZAP9); Glycerol-3-phosphate acyltransferase 2, mitochondrial (Gpat2, D3ZI76); 1-acylglycerol-3-phosphate O-acyltransferase 1

Metabolites
CDP-DG(18:1(9Z)/22:5(4Z,7Z,10Z,13Z,16Z)); CDP-DG(22:5(7Z,10Z,13Z,16Z,19Z)/22:5(4Z,7Z,10Z,13Z,16Z)); CL(18:1(9Z)/22:5(4Z,7Z,10Z,13Z,16Z)/22:5(7Z,10Z,13Z,16Z,19Z)/22:5(4Z,7Z,10Z,13Z,16Z)); Coenzyme A; Cytidine monophosphate; Cytidine triphosphate; Dihydroxyacetone phosphate; Glycerol 3-phosphate; Hydrogen Ion; LPA(18:1(9Z)/0:0); NAD; NADH; Oleoyl-CoA; Osbondoyl-CoA; PA(18:1(9Z)/22:5(4Z,7Z,10Z,13Z,16Z)); PG(18:1(9Z)/22:5(4Z,7Z,10Z,13Z,16Z)); PGP(18:1(9Z)/22:5(4Z,7Z,10Z,13Z,16Z)); Phosphate; Pyrophosphate; Water